Lactobacillus sakei strain RI-500 (Tjmoutinho/Lactobacillus): Purine metabolism
Organism: Latilactobacillus sakei
51 reactions and 43 genes.
The model file names no subsystems; reactions are grouped by the subsystem or pathway that their identifiers have in BiGG, VMH, KEGG or MetaCyc, so a group may be only a fragment of its pathway.

reaction | equation | compartment | EC | gene rule | PMID
rxn00062_c: ATP phosphohydrolase (protein-secreting) | H2O + ATP => ADP + Phosphate + H+ | cytosol | 3.6.1.15, 3.6.1.3, 3.6.1.5 | 1599__SBML_DOTBSBML_DOT__peg_._434 or 1599__SBML_DOTBSBML_DOT__peg_._8 | -
rxn00242_c: guanosine-3',5'-bis(diphosphate) 3'-diphosphohydrolase | H2O + Guanosine 3',5'-bis(diphosphate) => PPi + GDP | cytosol | 3.1.7.2 | 1599__SBML_DOTBSBML_DOT__peg_._369 | -
rxn00097_c: ATP:AMP phosphotransferase | ATP + AMP + H+ <=> 2 ADP | cytosol | 2.7.4.3 | 1599__SBML_DOTBSBML_DOT__peg_._1046 | -
rxn05234_c: 2'-Deoxyguanosine 5'-triphosphate:oxydized-thioredoxin 2'-oxidoreductase | GTP + trdrd => H2O + dGTP + trdox | cytosol | 1.17.4.2 | 1599__SBML_DOTBSBML_DOT__peg_._713 | -
rxn01444_c: ATP:deoxyguanosine 5'-phosphotransferase | ATP + Deoxyguanosine <=> ADP + H+ + dGMP | cytosol | 2.7.1.113 | (1599__SBML_DOTBSBML_DOT__peg_._1223 and 1599__SBML_DOTBSBML_DOT__peg_._1223) or 1599__SBML_DOTBSBML_DOT__peg_._1223 | -
rxn01509_c: ATP:(d)GMP phosphotransferase | ATP + H+ + dGMP <=> ADP + dGDP | cytosol | 2.7.4.12, 2.7.4.8 | 1599__SBML_DOTBSBML_DOT__peg_._1185 or 1599__SBML_DOTBSBML_DOT__peg_._1185 | -
rxn00927_c: Adenosine ribohydrolase | H2O + Adenosine <=> D-Ribose + Adenine | cytosol | 3.2.2.1, 3.2.2.7, 3.2.2.8 | 1599__SBML_DOTBSBML_DOT__peg_._295 | -
rxn01545_c: Xanthosine ribohydrolase | H2O + Xanthosine <=> D-Ribose + XAN | cytosol | 3.2.2.1, 3.2.2.8 | 1599__SBML_DOTBSBML_DOT__peg_._295 | -
rxn01299_c: Inosine ribohydrolase | H2O + Inosine <=> D-Ribose + HYXN | cytosol | 3.2.2.1, 3.2.2.2, 3.2.2.8 | 1599__SBML_DOTBSBML_DOT__peg_._295 | -
rxn01226_c: Guanosine ribohydrolase | H2O + Guanosine <=> D-Ribose + Guanine | cytosol | 3.2.2.1, 3.2.2.8 | 1599__SBML_DOTBSBML_DOT__peg_._295 | -
rxn01548_c: guanosine:phosphate alpha-D-ribosyltransferase | Phosphate + Guanosine <=> Guanine + Ribose 1-phosphate | cytosol | 2.4.2.1, 2.4.2.15 | 1599__SBML_DOTBSBML_DOT__peg_._646 | -
rxn00915_c: GMP:diphosphate 5-phospho-alpha-D-ribosyltransferase | PRPP + Guanine => PPi + H+ + GMP | cytosol | 2.4.2.22, 2.4.2.7, 2.4.2.8 | 1599__SBML_DOTBSBML_DOT__peg_._892 | -
rxn00837_c: inosine-5'-phosphate:NADP+ oxidoreductase (aminating) | NADPH + 2 H+ + GMP => NADP + NH3 + IMP | cytosol | 1.6.6.8, 1.7.1.7 | 1599__SBML_DOTBSBML_DOT__peg_._240 | -
rxn00838_c: IMP:L-aspartate ligase (GDP-forming) | GTP + L-Aspartate + IMP => Phosphate + GDP + 2 H+ + Adenylosuccinate | cytosol | 6.3.4.4 | 1599__SBML_DOTBSBML_DOT__peg_._73 | -
rxn00800_c: N6-(1,2-dicarboxyethyl)AMP AMP-lyase (fumarate-forming) | Adenylosuccinate <=> AMP + Fumarate | cytosol | 4.3.2.2 | (1599__SBML_DOTBSBML_DOT__peg_._1156 or 1599__SBML_DOTBSBML_DOT__peg_._1540) or (1599__SBML_DOTBSBML_DOT__peg_._1156 or 1599__SBML_DOTBSBML_DOT__peg_._1540) | -
rxn03136_c: 1-(5'-Phosphoribosyl)-5-amino-4-(N-succinocarboxamide)-imidazole AMP-lyase | SAICAR <=> H+ + Fumarate + AICAR | cytosol | 4.3.2.2 | (1599__SBML_DOTBSBML_DOT__peg_._1156 or 1599__SBML_DOTBSBML_DOT__peg_._1540) or (1599__SBML_DOTBSBML_DOT__peg_._1156 or 1599__SBML_DOTBSBML_DOT__peg_._1540) | -
rxn03137_c: 10-Formyltetrahydrofolate:5'-phosphoribosyl-5-amino-4-imidazolecarboxamide formyltransferase | 10-Formyltetrahydrofolate + AICAR <=> Tetrahydrofolate + FAICAR | cytosol | 2.1.2.3 | 1599__SBML_DOTBSBML_DOT__peg_._1164 and 1599__SBML_DOTBSBML_DOT__peg_._1164 | -
rxn03004_c: 10-Formyltetrahydrofolate:5'-phosphoribosylglycinamide formyltransferase | 10-Formyltetrahydrofolate + GAR <=> H+ + Tetrahydrofolate + N-Formyl-GAR | cytosol | 2.1.2.2 | 1599__SBML_DOTBSBML_DOT__peg_._1163 or 1599__SBML_DOTBSBML_DOT__peg_._1163 | -
rxn03084_c: 5'-Phosphoribosylformylglycinamide:L-glutamine amido-ligase (ADP-forming) | H2O + ATP + L-Glutamine + N-Formyl-GAR => ADP + Phosphate + L-Glutamate + H+ + 5'-Phosphoribosylformylglycinamidine | cytosol | 6.3.5.3 | 1599__SBML_DOTBSBML_DOT__peg_._1158 and 1599__SBML_DOTBSBML_DOT__peg_._1159 and 1599__SBML_DOTBSBML_DOT__peg_._1160 | -
rxn02937_c: 2-(Formamido)-N1-(5-phosphoribosyl)acetamidine cyclo-ligase (ADP-forming) | ATP + 5'-Phosphoribosylformylglycinamidine <=> ADP + Phosphate + H+ + AIR | cytosol | 6.3.3.1 | 1599__SBML_DOTBSBML_DOT__peg_._1162 or 1599__SBML_DOTBSBML_DOT__peg_._1162 | -
rxn00832_c: IMP 1,2-hydrolase (decyclizing) | H2O + IMP <=> FAICAR | cytosol | 2.1.2.3, 3.5.4.10 | 1599__SBML_DOTBSBML_DOT__peg_._1164 and 1599__SBML_DOTBSBML_DOT__peg_._1164 | -
rxn00834_c: IMP:NAD+ oxidoreductase | H2O + NAD + IMP <=> NADH + H+ + XMP | cytosol | 1.1.1.205 | 1599__SBML_DOTBSBML_DOT__peg_._1327 | -
rxn00239_c: ATP:GMP phosphotransferase | ATP + H+ + GMP <=> ADP + GDP | cytosol | 2.7.4.8 | 1599__SBML_DOTBSBML_DOT__peg_._1185 or 1599__SBML_DOTBSBML_DOT__peg_._1185 | -
rxn01446_c: Deoxyguanosine:orthophosphate ribosyltransferase | Phosphate + Deoxyguanosine <=> Guanine + deoxyribose-1-phosphate | cytosol | 2.4.2.1, 2.4.2.4 | 1599__SBML_DOTBSBML_DOT__peg_._646 | -
rxn01225_c: Guanine aminohydrolase | H2O + H+ + Guanine <=> NH3 + XAN | cytosol | 3.5.4.3 | 1599__SBML_DOTBSBML_DOT__peg_._54 | -
rxn01544_c: XMP:pyrophosphate phosphoribosyltransferase | PRPP + XAN => PPi + H+ + XMP | cytosol | 2.4.2.22, 2.4.2.8 | 1599__SBML_DOTBSBML_DOT__peg_._892 or 1599__SBML_DOTBSBML_DOT__peg_._1542 | -
rxn01649_c: Xanthosine:orthophosphate ribosyltransferase | Phosphate + Xanthosine <=> XAN + Ribose 1-phosphate | cytosol | 2.4.2.-, 2.4.2.1 | 1599__SBML_DOTBSBML_DOT__peg_._646 | -
rxn01358_c: inosine:phosphate alpha-D-ribosyltransferase | Phosphate + Inosine <=> HYXN + Ribose 1-phosphate | cytosol | 2.4.2.1, 2.4.2.15 | 1599__SBML_DOTBSBML_DOT__peg_._646 | -
rxn00836_c: IMP:diphosphate phospho-D-ribosyltransferase | PRPP + HYXN => PPi + H+ + IMP | cytosol | 2.4.2.8 | 1599__SBML_DOTBSBML_DOT__peg_._892 | -
rxn01985_c: Deoxyinosine:orthophosphate ribosyltransferase | Phosphate + Deoxyinosine <=> HYXN + deoxyribose-1-phosphate | cytosol | 2.4.2.1, 2.4.2.4 | 1599__SBML_DOTBSBML_DOT__peg_._646 | -
rxn01859_c: Deoxyadenosine:orthophosphate ribosyltransferase | Phosphate + Deoxyadenosine <=> Adenine + deoxyribose-1-phosphate | cytosol | 2.4.2.1 | 1599__SBML_DOTBSBML_DOT__peg_._646 | -
rxn00926_c: Adenine aminohydrolase | H2O + H+ + Adenine => NH3 + HYXN | cytosol | 3.5.4.2 | 1599__SBML_DOTBSBML_DOT__peg_._52 or 1599__SBML_DOTBSBML_DOT__peg_._966 | -
rxn00139_c: AMP:diphosphate phospho-D-ribosyltransferase | PRPP + Adenine => PPi + AMP + H+ | cytosol | 2.4.2.7, 2.4.2.8 | 1599__SBML_DOTBSBML_DOT__peg_._1654 | -
rxn01138_c: Adenosine:phosphate alpha-D-ribosyltransferase | Phosphate + Adenosine <=> Adenine + Ribose 1-phosphate | cytosol | 2.4.2.1 | 1599__SBML_DOTBSBML_DOT__peg_._646 | -
rxn06205_c: urate-3-ribonucleoside:phosphate D-ribosyltransferase | Phosphate + Urate-3-ribonucleoside <=> Urate + Ribose 1-phosphate | cytosol | 2.4.2.16 | 1599__SBML_DOTBSBML_DOT__peg_._642 | -
rxn00790_c: 5-phosphoribosylamine:diphosphate phospho-alpha-D-ribosyltransferase (glutamate-amidating) | H2O + L-Glutamine + PRPP => PPi + L-Glutamate + H+ + 5-Phosphoribosylamine | cytosol | 2.4.2.14 | 1599__SBML_DOTBSBML_DOT__peg_._1161 | -
rxn02895_c: 5-Phospho-D-ribosylamine:glycine ligase (ADP-forming) | ATP + Glycine + 5-Phosphoribosylamine => ADP + Phosphate + H+ + GAR | cytosol | 6.3.4.13 | 1599__SBML_DOTBSBML_DOT__peg_._1165 | -
rxn03147_c: 1-(5-Phosphoribosyl)-5-amino-4-carboxyimidazole:L-aspartate ligase (ADP-forming) | ATP + L-Aspartate + 5'-Phosphoribosyl-4-carboxy-5-aminoimidazole => ADP + Phosphate + H+ + SAICAR | cytosol | 6.3.2.6 | 1599__SBML_DOTBSBML_DOT__peg_._1157 or 1599__SBML_DOTBSBML_DOT__peg_._1162 | -
rxn00775_c: ADPribose ribophosphohydrolase | H2O + ADPribose => AMP + 2 H+ + ribose-5-phosphate | cytosol | 3.6.1.-, 3.6.1.13, 3.6.1.21 | 1599__SBML_DOTBSBML_DOT__peg_._1253 or 1599__SBML_DOTBSBML_DOT__peg_._669 | -
rxn01508_c: ATP:deoxyadenosine 5'-phosphotransferase | ATP + Deoxyadenosine <=> ADP + H+ + dAMP | cytosol | 2.7.1.76 | 1599__SBML_DOTBSBML_DOT__peg_._1223 and 1599__SBML_DOTBSBML_DOT__peg_._1223 | -
rxn01127_c: ATP:dAMP phosphotransferase | ATP + H+ + dAMP <=> ADP + dADP | cytosol | 2.7.4.11, 2.7.4.3 | 1599__SBML_DOTBSBML_DOT__peg_._1046 | -
rxn05231_c: 2'-Deoxyadenosine 5'-diphosphate:oxidized-thioredoxin 2'-oxidoreductase | ADP + trdrd => H2O + dADP + trdox | cytosol | 1.17.4.1 | (1599__SBML_DOTBSBML_DOT__peg_._112 or 1599__SBML_DOTBSBML_DOT__peg_._1289) and (1599__SBML_DOTBSBML_DOT__peg_._1290 or 1599__SBML_DOTBSBML_DOT__peg_._832) and (1599__SBML_DOTBSBML_DOT__peg_._1291 or 1599__SBML_DOTBSBML_DOT__peg_._1292 or 1599__SBML_DOTBSBML_DOT__peg_._833) | -
rxn00303_c: ATP:GTP 3'-diphosphotransferase | ATP + GTP <=> AMP + 2 H+ + Guanosine 5'-triphosphate,3'-diphosphate | cytosol | 2.7.6.5 | 1599__SBML_DOTBSBML_DOT__peg_._369 or 1599__SBML_DOTBSBML_DOT__peg_._728 | -
rxn00134_c: ATP:adenosine 5'-phosphotransferase | ATP + Adenosine <=> ADP + AMP + H+ | cytosol | 2.7.1.20, 2.7.1.74 | 1599__SBML_DOTBSBML_DOT__peg_._1780 | -
rxn05233_c: 2'-Deoxyguanosine 5'-diphosphate:oxidized-thioredoxin 2'-oxidoreductase | GDP + trdrd => H2O + dGDP + trdox | cytosol | 1.17.4.1 | (1599__SBML_DOTBSBML_DOT__peg_._112 or 1599__SBML_DOTBSBML_DOT__peg_._1289) and (1599__SBML_DOTBSBML_DOT__peg_._1290 or 1599__SBML_DOTBSBML_DOT__peg_._832) and (1599__SBML_DOTBSBML_DOT__peg_._1291 or 1599__SBML_DOTBSBML_DOT__peg_._1292 or 1599__SBML_DOTBSBML_DOT__peg_._833) | -
rxn00114_c: ATP:carbamate phosphotransferase | ATP + CO2 + NH3 <=> ADP + 2 H+ + Carbamoylphosphate | cytosol | 2.7.2.2 | 1599__SBML_DOTBSBML_DOT__peg_._480 | -
rxn04453_c: 5-Hydroxyisourate amidohydrolase | H2O + 5-Hydroxyisourate => H+ + 5-Hydroxy-2-oxo-4-ureido-2,5-dihydro-1H-imidazole-5-carboxylate | cytosol | 3.5.2.17 | 1599__SBML_DOTBSBML_DOT__peg_._820 | -
rxn04457_c: rxn04457 | 5-Hydroxy-2-oxo-4-ureido-2,5-dihydro-1H-imidazole-5-carboxylate => CO2 + (R)-Allantoin | cytosol | - | - | -
rxn01858_c: Deoxyadenosine aminohydrolase | H2O + H+ + Deoxyadenosine <=> NH3 + Deoxyinosine | cytosol | 3.5.4.4 | 1599__SBML_DOTBSBML_DOT__peg_._54 | -
rxn01137_c: Adenosine aminohydrolase | H2O + H+ + Adenosine => NH3 + Inosine | cytosol | 3.5.4.4 | 1599__SBML_DOTBSBML_DOT__peg_._54 | -
rxn05232_c: 2'-Deoxyadenosine 5'-triphosphate:oxydized-thioredoxin 2'-oxidoreductase | ATP + trdrd => H2O + dATP + trdox | cytosol | 1.17.4.2 | 1599__SBML_DOTBSBML_DOT__peg_._713 | -

Genes: 1599__SBML_DOTBSBML_DOT__peg_._892, 1599__SBML_DOTBSBML_DOT__peg_._434, 1599__SBML_DOTBSBML_DOT__peg_._8, 1599__SBML_DOTBSBML_DOT__peg_._646, 1599__SBML_DOTBSBML_DOT__peg_._1156, 1599__SBML_DOTBSBML_DOT__peg_._1540, 1599__SBML_DOTBSBML_DOT__peg_._369, 1599__SBML_DOTBSBML_DOT__peg_._240, 1599__SBML_DOTBSBML_DOT__peg_._1046, 1599__SBML_DOTBSBML_DOT__peg_._52, 1599__SBML_DOTBSBML_DOT__peg_._966, 1599__SBML_DOTBSBML_DOT__peg_._713, 1599__SBML_DOTBSBML_DOT__peg_._1223, 1599__SBML_DOTBSBML_DOT__peg_._295, 1599__SBML_DOTBSBML_DOT__peg_._1654, 1599__SBML_DOTBSBML_DOT__peg_._1161, 1599__SBML_DOTBSBML_DOT__peg_._73, 1599__SBML_DOTBSBML_DOT__peg_._1185, 1599__SBML_DOTBSBML_DOT__peg_._1157, 1599__SBML_DOTBSBML_DOT__peg_._1162, 1599__SBML_DOTBSBML_DOT__peg_._1542, 1599__SBML_DOTBSBML_DOT__peg_._1164, 1599__SBML_DOTBSBML_DOT__peg_._1253, 1599__SBML_DOTBSBML_DOT__peg_._669, 1599__SBML_DOTBSBML_DOT__peg_._1165, 1599__SBML_DOTBSBML_DOT__peg_._642, 1599__SBML_DOTBSBML_DOT__peg_._112, 1599__SBML_DOTBSBML_DOT__peg_._1289, 1599__SBML_DOTBSBML_DOT__peg_._1290, 1599__SBML_DOTBSBML_DOT__peg_._832, 1599__SBML_DOTBSBML_DOT__peg_._1291, 1599__SBML_DOTBSBML_DOT__peg_._1292, 1599__SBML_DOTBSBML_DOT__peg_._833, 1599__SBML_DOTBSBML_DOT__peg_._728, 1599__SBML_DOTBSBML_DOT__peg_._1327, 1599__SBML_DOTBSBML_DOT__peg_._1158, 1599__SBML_DOTBSBML_DOT__peg_._1159, 1599__SBML_DOTBSBML_DOT__peg_._1160, 1599__SBML_DOTBSBML_DOT__peg_._1780, 1599__SBML_DOTBSBML_DOT__peg_._480, 1599__SBML_DOTBSBML_DOT__peg_._820, 1599__SBML_DOTBSBML_DOT__peg_._54, 1599__SBML_DOTBSBML_DOT__peg_._1163